Glycerolipid metabolism in Brucella abortus biovar 1 (strain 9-941)
Subsystem of Path2Models BMID000000141881, a genome-scale metabolic model of Brucella abortus biovar 1 (strain 9-941). It holds 8 reactions and 17 genes.
The model assigns no subsystems; reactions are grouped by the KEGG pathway of their KEGG reaction, so a group may be only a fragment of its pathway. Arrows are two-way because the pipeline did not curate directions.

- H(+) + ADP + glycerone phosphate <=> ATP + glycerone in the intracellular. ATP:glycerone phosphotransferase (EC 2.7.1.29), encoded by BruAb1_1613 or BruAb1_1615 or MetaCyc_GJC2_1646_MONOMER.
- H(+) + NADH(2-) + glycerone <=> NAD(+) + alditol in the intracellular. glycerol:NAD+ 2-oxidoreductase (EC 1.1.1.1, 1.1.1.14, 1.1.1.287, 1.1.1.6, 1.1.99.22), no gene assigned.
- H(+) + sn-glycerol 3-phosphate(2-) + ADP <=> ATP + alditol in the intracellular. ATP:glycerol 3-phosphotransferase (EC 2.7.1.30), encoded by MetaCyc_GJC2_576_MONOMER.
- H2O + D-glyceraldehyde + NAD(+) <=> 2 H(+) + NADH(2-) + D-glycerate in the intracellular. D-Glyceraldehyde:NAD+ oxidoreductase (EC 1.2.1.3), encoded by BruAb1_0205 or BruAb2_0325 or BruAb2_0555 or BruAb2_0954.
- a 1,2-diacylglycerol-3-phosphate + CoA <=> 1-acyl-sn-glycerol 3-phosphate + acyl-CoA in the intracellular. acyl-CoA:1-acyl-sn-glycerol-3-phosphate 2-O-acyltransferase (EC 2.3.1.51), encoded by BruAb1_1969 or BruAb1_2126 or MetaCyc_GJC2_2018_MONOMER.
- CoA + 1-acyl-sn-glycerol 3-phosphate <=> acyl-CoA + sn-glycerol 3-phosphate(2-) in the intracellular. acyl-CoA:sn-glycerol-3-phosphate 1-O-acyltransferase (EC 2.3.1.15), encoded by BruAb1_0791 or BruAb2_0623 or MetaCyc_GJC2_2837_MONOMER or MetaCyc_GJC2_800_MONOMER.
- H(+) + a 1,2-diacylglycerol-3-phosphate + ADP <=> ATP + 1,2-diacyl-sn-glycerol in the intracellular. ATP:1,2-diacylglycerol 3-phosphotransferase (EC 2.7.1.107), encoded by BruAb1_1019 or MetaCyc_GJC2_1038_MONOMER.
- 1,2-diacyl-sn-glycerol + phosphate <=> a 1,2-diacylglycerol-3-phosphate + H2O in the intracellular. 1,2-diacyl-sn-glycerol 3-phosphate phosphohydrolase (EC 3.1.3.4, 3.1.3.81), encoded by BruAb1_1019.